LPL_RA10 (Devlin-Moyer/macaw): UDP-N-acetyl-D-glucosamine biosynthesis I
Organism: Lactiplantibacillus plantarum WCFS1
5 reactions and 4 genes.

reaction | equation | compartment | EC | gene rule | PMID
PGLUCISOM-RXN: phosphoglucose isomerase;glucose-6-phosphate isomerase;Glucose-6-phosphate isomerase;glucose 6-phosphate isomerase;phosphohexose isomerase | D-glucose-6-phosphate ⇌ beta-D-fructofuranose 6-phosphate | system | 5.3.1.9 | lp_2502 | -
L-GLN-FRUCT-6-P-AMINOTRANS-RXN: L-glutaminemdashD-fructose-6-phosphate aminotransferase;glutamine:fructose-6-phosphate amidotransferase;D-glucosamine-6-phosphate synthase;glucosamine:fructose-6-phosphate aminotransferase;glucosamine-fructose-6-phosphate aminotransferase | beta-D-fructofuranose 6-phosphate + L-glutamine ⇌ D-Glucosamine phosphate + L-glutamate | system | 2.6.1.16 | lp_0822 | -
5.4.2.10-RXN: phosphoglucosamine mutase | D-Glucosamine phosphate ⇌ D-glucosamine 1-phosphate | system | 5.4.2.10 | lp_0820 | -
2.3.1.157-RXN: glucosamine-1-phosphate acetyltransferase | acetyl-CoA + D-glucosamine 1-phosphate → CoA + N-acetyl-alpha-D-glucosamine 1-phosphate + H+ | system | 2.3.1.157 | lp_0467 | -
NAG1P-URIDYLTRANS-RXN: UDP-N-acetylglucosamine pyrophosphorylase;N-acetylglucosamine-1-phosphate uridyltransferase;N-acetylglucosamine-1-phosphate uridylyltransferase | N-acetyl-alpha-D-glucosamine 1-phosphate + H+ + UTP → diphosphate + UDP-N-acetyl-alpha-D-glucosamine | system | 2.7.7.23 | lp_0467 | -

Genes: lp_0467, lp_2502, lp_0822, lp_0820